One subsystem of SRR9274659.asm1 (Gibbons-Lab/2021_microbiome_course_data), a genome-scale metabolic model of an organism or community that the file does not name: 32 reactions and 19 genes.
The model file names no subsystems; reactions are grouped by the subsystem or pathway that their identifiers have in BiGG, VMH, KEGG or MetaCyc, so a group may be only a fragment of its pathway.

reaction | equation | compartment | EC | gene rule | PMID
4-aminobutyrate transaminase | 4-Aminobutanoate + 2-Oxoglutarate → L-Glutamate + Succinic semialdehyde | cytosol | 2.6.1.19 | k141_17_436 | -
Acetylornithine transaminase | N2-Acetyl-L-ornithine + 2-Oxoglutarate ⇌ N-Acetyl-L-glutamate 5-semialdehyde + L-Glutamate | cytosol | 2.6.1.11 | k141_17_436 | -
N-acetyl-g-glutamyl-phosphate reductase | N-Acetyl-L-glutamate 5-semialdehyde + NADP+ + Phosphate ⇌ N-Acetyl-L-glutamyl 5-phosphate + H+ + NADPH | cytosol | 1.2.1.38 | k141_17_437 | -
N-acetylornithine deacetylase | N-Acetyl-L-glutamate 5-semialdehyde + H2O → Acetate + L-Glutamate 5-semialdehyde | cytosol | - | k141_17_300 | -
L-glutamate 5-semialdehyde dehydratase (spontaneous) | L-Glutamate 5-semialdehyde → 1-Pyrroline-5-carboxylate + H2O + H+ | cytosol | - | none (spontaneous) | -
Pyrroline-5-carboxylate reductase | 1-Pyrroline-5-carboxylate + 2 H+ + NADPH → NADP+ + L-Proline | cytosol | 1.5.1.2 | k141_17_435 | -
Pyrroline-5-carboxylate reductase(nadh) | 1-Pyrroline-5-carboxylate + 2 H+ + NADH → NAD+ + L-Proline | cytosol | 1.5.1.2, 1.5.99.8 | k141_17_435 | -
Ornithine transaminase | 2-Oxoglutarate + Ornithine ⇌ L-Glutamate 5-semialdehyde + L-Glutamate | cytosol | 2.6.1.13 | k141_17_436 | -
Glutamate 5-kinase | ATP + L-Glutamate → ADP + L-Glutamate 5-phosphate | cytosol | 2.7.2.11 | k141_17_417 or k141_17_418 | -
Glutamate-5-semialdehyde dehydrogenase | L-Glutamate 5-phosphate + H+ + NADPH → L-Glutamate 5-semialdehyde + NADP+ + Phosphate | cytosol | 1.2.1.41 | k141_17_417 | -
Glutamate 5 semialdehyde dehydrogenase | L-Glutamate 5-phosphate + H+ + NADH → L-Glutamate 5-semialdehyde + NAD+ + Phosphate | cytosol | 1.2.1.41 | k141_17_417 | -
Acetylglutamate kinase | N-Acetyl-L-glutamate + ATP → N-Acetyl-L-glutamyl 5-phosphate + ADP | cytosol | 2.7.2.8 | k141_9_85 | -
Acetylornithine deacetylase | N2-Acetyl-L-ornithine + H2O → Acetate + Ornithine | cytosol | 3.5.1.14, 3.5.1.16 | k141_17_300 | -
Ornithine carbamoyltransferase | Carbamoyl phosphate + Ornithine ⇌ L-Citrulline + H+ + Phosphate | cytosol | 2.1.3.3 | k141_17_416 | -
Argininosuccinate synthase | L-Aspartate + ATP + L-Citrulline → AMP + N(omega)-(L-Arginino)succinate + H+ + Diphosphate | cytosol | 6.3.4.5 | k141_17_431 or k141_17_439 | -
Argininosuccinate lyase | N(omega)-(L-Arginino)succinate ⇌ L-Arginine + Fumarate | cytosol | 4.3.2.1 | k141_17_431 | -
Arginine decarboxylase | L-Arginine + H+ → Agmatine + CO2 | cytosol | 4.1.1.19 | k141_28_39 or k141_9_86 | -
L Arginine pyruvate transaminase | L-Arginine + Pyruvate ⇌ 2-Oxoarginine + L-Alanine | cytosol | 2.6.1.84 | k141_17_506 | -
Ornithine Decarboxylase | H+ + Ornithine → CO2 + Putrescine | cytosol | 4.1.1.17 | k141_9_86 | -
Spermidine synthase | S-Adenosylmethioninamine + Putrescine → 5-Methylthioadenosine + H+ + Spermidine | cytosol | 2.5.1.16 | - | -
Methylthioadenosine nucleosidase | 5-Methylthioadenosine + H2O → 5-Methylthio-D-ribose + Adenine | cytosol | 3.2.2.16, 3.2.2.9 | k141_17_144 | -
5-methylthioribose kinase | 5-Methylthio-D-ribose + ATP → 5-Methylthio-5-deoxy-D-ribose 1-phosphate + ADP + H+ | cytosol | 2.7.1.100 | - | -
5-methylthioribose-1-phosphate isomerase | 5-Methylthio-5-deoxy-D-ribose 1-phosphate ⇌ 5-Methylthio-5-deoxy-D-ribulose 1-phosphate | cytosol | 5.3.1.23 | - | -
5-Methylthio-5-deoxy-D-ribulose 1-phosphate dehydratase | 5-Methylthio-5-deoxy-D-ribulose 1-phosphate → 2,3-diketo-5-methylthio-1-phosphopentane + H2O | cytosol | 4.2.1.109 | - | -
Adenosylmethionine decarboxylase | S-Adenosyl-L-methionine + H+ → S-Adenosylmethioninamine + CO2 | cytosol | 4.1.1.50 | k141_9_86 | -
Aminopeptidase (pro-gly) | H2O + L-Prolinylglycine → Glycine + L-Proline | cytosol | - | k141_40_65 | -
Arginine decarboxylase | L-Arginine + H+ → Agmatine + CO2 | periplasm | 4.1.1.19 | k141_9_86 | -
Carbamoyl-phosphate synthase (glutamine-hydrolysing) | 2 ATP + L-Glutamine + H2O + Bicarbonate → 2 ADP + Carbamoyl phosphate + L-Glutamate + 2 H+ + Phosphate | cytosol | 6.3.5.5 | k141_1_47 or k141_1_48 or k141_38_214 or (k141_1_47 and k141_1_48) or (k141_1_48 and k141_38_214) | -
L erythro 4 Hydroxyglutamate2 oxoglutarate aminotransferase | 2-Oxoglutarate + L erythro 4 Hydroxyglutamate → 4 Hydroxy 2 oxoglutarate + L-Glutamate | cytosol | 2.6.1.23 | k141_17_506 or k141_28_120 | -
L hydroxyproline reductase  NADP | L 1 Pyrroline 3 hydroxy 5 carboxylate + 2 H+ + NADPH ⇌ Trans 4 Hydroxy L proline + NADP+ | cytosol | 1.5.1.12, 1.5.1.2 | k141_17_435 | -
Trans-4-Hydroxy-L-proline:NAD+ 5-oxidoreductase Arginine and proline metabolism EC:1.5.1.2 | Trans 4 Hydroxy L proline + NAD+ ⇌ L 1 Pyrroline 3 hydroxy 5 carboxylate + 2 H+ + NADH | cytosol | 1.5.1.12, 1.5.1.2 | k141_17_435 | -
PY5CDHE | L 1 Pyrroline 3 hydroxy 5 carboxylate + 2 H2O + NADP+ → L erythro 4 Hydroxyglutamate + H+ + NADPH | cytosol | - | - | -

Subsystem: Arginine and proline metabolism